Gut microbiome atlas model msp_0554, a genome-scale metabolic model of Anaerostipes hadrus 2 (metagenomic species pangenome msp_0554): subsystems with one or two reactions
The model file names no subsystems; reactions are grouped by the subsystem or pathway that their identifiers have in BiGG, VMH, KEGG or MetaCyc, so a group may be only a fragment of its pathway.

(aminomethyl)phosphonate degradation
1. Pyrophosphate phosphohydrolase, EC 3.6.1.1
   H2O + PPi => 2 Phosphate + 2 H+  (cytosol)

pyruvate fermentation to acetate and lactate I
1. pyruvate:NAD+ 2-oxidoreductase (CoA-acetylating), EC 1.2.4.1, 1.8.1.4, 2.3.1.12, 1.2.1.51
   NAD + CoA + Pyruvate => NADH + CO2 + Acetyl-CoA  (cytosol)

Taurine and hypotaurine metabolism
1. ATP:acetate phosphotransferase, EC 2.7.2.1, 2.7.2.15
   ADP + Acetylphosphate => ATP + Acetate + H+  (cytosol)

D-Alanine metabolism
1. L-Alanine racemase, EC 5.1.1.1
   L-Alanine <=> D-Alanine  (cytosol)
2. D-AlanineD-Alanine ligase (ADP-forming), EC 6.3.2.4
   ATP + 2 D-Alanine => ADP + Phosphate + H+ + Ala-Ala  (cytosol)

superpathway of chorismate metabolism
1. GTP 7,8-8,9-dihydrolase, EC 3.5.4.16
   H2O + GTP => Formate + H+ + 7,8-Dihydroneopterin 3'-triphosphate  (cytosol)

S-methyl-5-thio-alpha-D-ribose 1-phosphate degradation II
1. O-Acetyl-L-homoserine acetate-lyase (adding methanethiol), EC 2.5.1.49, 4.2.99.10
   MTTL + O-Acetyl-L-homoserine => Acetate + L-Methionine + H+  (cytosol)

glycerol degradation V
1. Phosphoenolpyruvate:glycerone phosphotransferase, EC 2.7.1.121
   Phosphoenolpyruvate + Glycerone => Pyruvate + Glycerone-phosphate  (cytosol)

Carbon fixation in photosynthetic organisms
1. D-Fructose 6-phosphate:D-glyceraldehyde-3-phosphate glycolaldehyde, EC 2.2.1.1
   D-fructose-6-phosphate + Glyceraldehyde3-phosphate <=> D-Xylulose5-phosphate + D-Erythrose4-phosphate  (cytosol)
2. Sedoheptulose 1,7-bisphosphate D-glyceraldehyde-3-phosphate-lyase, EC 4.1.2.13
   Sedoheptulose 1,7-bisphosphate <=> Glycerone-phosphate + D-Erythrose4-phosphate  (cytosol)

Biotin metabolism
1. Biotin:CoA ligase (AMP-forming), EC 6.2.1.11, 6.3.4.9, 6.3.4.10, 6.3.4.11, 6.3.4.15
   PPi + Biotinyl-5-AMP => ATP + H+ + BIOT  (cytosol)
2. Biotinyl-5'-AMP:apo-[carboxylase] ligase (AMP-forming), EC 6.3.4.9, 6.3.4.10, 6.3.4.11, 6.3.4.15
   Biotinyl-5-AMP + Apo-[carboxylase] => AMP + Holo-[carboxylase]  (cytosol)

Fatty acid elongation
1. Palmitoyl-CoA hydrolase, EC 3.1.2.2, 3.1.2.22
   H2O + Palmitoyl-CoA => CoA + H+ + Palmitate  (cytosol)

Synthesis and degradation of ketone bodies
1. (S)-3-Hydroxy-3-methylglutaryl-CoA acetoacetate-lyase, EC 4.1.3.4
   HMG-CoA <=> Acetyl-CoA + Acetoacetate  (cytosol)

Sphingolipid metabolism
1. D-Glucosyl-N-acylsphingosine glucohydrolase, EC 3.2.1.45
   H2O + Glucocerebroside => D-Glucose + Ceramide  (cytosol)
2. Digalactosylceramide galactohydrolase, EC 3.2.1.22
   H2O + Digalactosylceramide => Galactose + Cerebroside  (cytosol)

succinoglycan biosynthesis
1. UDP galactose:undecaprenyl-phosphate galactose phosphotransferase, EC 2.7.8.6
   UDP-galactose + Undecaprenylphosphate <=> UMP + alpha-D-Galactosyl-diphosphoundecaprenol  (cytosol)

sedoheptulose bisphosphate bypass
1. ATP:Sedoheptulose 7-phosphate 1-phosphotransferase, EC 2.7.1.11
   ATP + Sedoheptulose7-phosphate => ADP + Sedoheptulose 1,7-bisphosphate  (cytosol)

L-lysine biosynthesis I
1. L-Aspartate-4-semialdehyde hydro-lyase (adding pyruvate and, EC 4.2.1.52
   Pyruvate + L-Aspartate4-semialdehyde => 2 H2O + H+ + Dihydrodipicolinate  (cytosol)

C5-Branched dibasic acid metabolism
1. Itaconate:CoA ligase (ADP-forming), EC 6.2.1.5
   ATP + CoA + Itaconate <=> ADP + Phosphate + Itaconyl-CoA  (cytosol)
2. Succinyl-CoA:citramalate CoA-transferase, EC 2.8.3.7
   Succinyl-CoA + Itaconate <=> Succinate + Itaconyl-CoA  (cytosol)

Phosphonate and phosphinate metabolism
1. CTP:choline-phosphate cytidylyltransferase, EC 2.7.7.15
   CTP + H+ + 2-Trimethylaminoethylphosphonate <=> PPi + CMP-2-trimethylaminoethylphosphonate  (cytosol)
2. acetyl-CoA:demethylphosphinothricin N-acetyltransferase, EC 2.3.1.-, 2.3.1.183
   Acetyl-CoA + Demethylphosphinothricin <=> CoA + N-Adpt  (cytosol)

methylglyoxal degradation VI
1. (R)-Propane-1,2-diol:NAD+ oxidoreductase, EC 1.1.1.77
   NADH + H+ + D-Lactaldehyde => NAD + (R)-1,2-Propanediol  (cytosol)

Benzoate degradation
1. 4-Carboxymuconolactone carboxy-lyase, EC 4.1.1.44
   H+ + 4-Carboxymuconolactone <=> CO2 + 3-oxoadipate-enol-lactone  (cytosol)

superpathway of seleno-compound metabolism
1. O3-Acetyl-L-serine acetate-lyase (adding hydrogen sulfide), EC 2.5.1.47
   O-Acetyl-L-serine + Selenide <=> Acetate + H+ + Selenocysteine  (cytosol)

Chlorocyclohexane and chlorobenzene degradation
1. Chloroacetic acid halidohydrolase, EC 3.8.1.2, 3.8.1.3
   H2O + Chloroacetic acid <=> H+ + Cl- + Glycolate  (cytosol)

Butirosin and neomycin biosynthesis
1. FMNH2:NAD+ oxidoreductase, EC 1.5.1.29
   NADH + FMN + H+ => NAD + FMNH2  (cytosol)
2. FMNH2:NADP+ oxidoreductase, EC 1.5.1.29
   NADPH + FMN + H+ => NADP + FMNH2  (cytosol)

Limonene and pinene degradation
1. Aldehyde:NAD+ oxidoreductase, EC 1.2.1.3
   H2O + NAD + Perillaldehyde => NADH + 2 H+ + Perillic acid  (cytosol)

Biosynthesis of ansamycins
1. sedoheptulose-7-phosphate:D-glyceraldehyde-3-phosphate, EC 2.2.1.1
   ribose-5-phosphate + Aminofructose 6-phosphate => Sedoheptulose7-phosphate + Iminoerythrose 4-phosphate  (cytosol)

Naphthalene degradation
1. alcohol:NAD+ oxidoreductase, EC 1.1.1.1
   NADH + H+ + 1-Naphthaldehyde => NAD + 1-Naphthalenemethanol  (cytosol)
2. alcohol:NAD+ oxidoreductase, EC 1.1.1.1
   NADH + H+ + 2-Naphthaldehyde => NAD + (2-Naphthyl)methanol  (cytosol)

Metabolism of xenobiotics by cytochrome P450
1. 1,2-Dihydronaphthalene-1,2-diol dehydrogenase, EC 1.3.1.20
   NADP + 1,2-Dihydronaphthalene-1,2-diol => NADPH + H+ + 1,2-Naphthalenediol  (cytosol)

adenosylcobalamin biosynthesis II (aerobic)
1. S-adenosyl-L-methionine:precorrin-1 C-methyltransferase, EC 2.1.1.107
   S-Adenosyl-homocysteine + H+ + Precorrin 2 => S-Adenosyl-L-methionine + Precorrin 1  (cytosol)
2. S-adenosyl-L-methionine:uroporphyrinogen-III C-methyltransferase, EC 2.1.1.107
   S-Adenosyl-homocysteine + H+ + Precorrin 1 => S-Adenosyl-L-methionine + UroporphyrinogenIII  (cytosol)

glycine betaine biosynthesis IV (from glycine)
1. S-adenosyl-L-methionine:sarcosine N-methyltransferase, EC 2.1.1.156, 2.1.1.157
   S-Adenosyl-L-methionine + Sarcosine => S-Adenosyl-homocysteine + H+ + Dimethylglycine  (cytosol)

N-Glycan biosynthesis
1. GDPmannose:dolichyl-phosphate O-beta-D-mannosyltransferase, EC 2.4.1.83
   GDP-mannose + Dolichyl phosphate <=> GDP + Dolichyl phosphate D-mannose  (cytosol)

S-adenosyl-L-methionine cycle I
1. S-(5-deoxy-D-ribos-5-yl)-L-homocysteine homocysteine-lyase, EC 4.4.1.21
   S-Ribosylhomocysteine => Homocysteine + 4-5-dihydroxy-2-3-pentanedione  (cytosol)

Ether lipid metabolism
1. Acetyl-CoA:1-alkyl-sn-glycero-3-phosphate 2-O-acetyltransferase, EC 2.3.1.51
   Acyl-CoA + 1-Alkyl-sn-glycero-3-phosphate => CoA + 2-Acyl-1-alkyl-sn-glycero-3-phosphate  (cytosol)
2. rxn07262, EC 3.1.4.4
   H2O + H+ + Plasmenylethanolamine => Aminoethanol + 2-Acyl-1-(1-alkenyl)-sn-glycero-3-phosphate  (cytosol)

Glycosphingolipid biosynthesis - ganglio series
1. N-Acetyl-D-galactosaminyl-(N-acetylneuraminyl)-D-galactosyl-D-, EC 3.2.1.52
   H2O + GM2 => N-Acetyl-D-chondrosamine + GM3  (cytosol)

UREA CYCLE
1. rxn07456, EC 6.3.5.5
   2 ATP + NH3 + H2CO3 => 2 ADP + Phosphate + H+ + Carbamoylphosphate  (cytosol)

Styrene degradation
1. phenylacetonitrile aminohydrolase, EC 3.5.5.1
   NH3 + PACT => 2 H2O + H+ + Benzyl cyanide  (cytosol)

enterobacterial common antigen biosynthesis
1. UDP-N-acetylglucosamine:undecaprenylphosphate N-acetylglucosamine -1-phosphate transferase, EC 2.7.8.33
   UDP-N-acetylglucosamine + Undecaprenylphosphate <=> UMP + Undecaprenyl diphospho N-acetyl-glucosamine  (cytosol)

superpathway of cytosolic glycolysis (plants), pyruvate dehydrogenase and TCA cycle
1. 2-Oxogluterate dehydrogenase, EC 1.2.4.2, 1.8.1.4, 2.3.1.61
   NAD + CoA + 2-Oxoglutarate => NADH + CO2 + Succinyl-CoA  (cytosol)

superpathway of fatty acid biosynthesis II (plant)
1. enoyl-[acyl-carrier-protein] reductase (NADH) (n-C16:0), EC 1.3.1.9
   NADH + H+ + (2E)-Hexadecenoyl-[acp] => NAD + Palmitoyl-ACP  (cytosol)

superpathway of branched chain amino acid biosynthesis
1. ketol-acid reductoisomerase (2-Acetolactate), EC 1.1.1.86
   NADPH + H+ + 2-Aceto-2-hydroxybutanoate => NADP + 2,3-Dihydroxy-3-methylvalerate  (cytosol)

superpathway of phospholipid biosynthesis I (bacteria)
1. stearoyl-glycerol-3-phosphate O-acyltransferase, EC 2.3.1.15
   Glycerol-3-phosphate + strcoa => CoA + 1-octadecanoyl-sn-glycerol 3-phosphate  (cytosol)

sulfide oxidation III (persulfide dioxygenase)
1. S-sulfanylglutathione:oxygen oxidoreductase, EC 1.13.11.18
   H2O + O2 + S-Sulfanylglutathione => GSH + Sulfite  (cytosol)

ketogluconate metabolism
1. 2-dehydro-L-idonate:NADP+ 5-oxidoreductase, EC 1.1.1.274
   NADP + L-Sorbosonate <=> NADPH + H+ + 2,5-diketo-D-gluconate  (cytosol)

ATP biosynthesis
1. ATP synthase (four protons for one ATP) (periplasm), EC 3.6.3.14, 7.1.2.2
   ADP [cytosol] + Phosphate [cytosol] + 4 H+ [extracellularC] => H2O [cytosol] + ATP [cytosol] + 3 H+ [cytosol]

L-leucine degradation I
1. 4-Methyl-2-oxopentanoate:NAD+ oxidoreductase, EC 1.2.1.25
   ADP + Phosphate + Isovaleryl-CoA => ATP + CoA + Isovaleric acid  (cytosol)